One subsystem of HOT1A3_2OrMore_gapfill_model_SEED_model (wosnat/HOT1A3-model), a genome-scale metabolic model of an organism or community that the file does not name: 11 reactions and 8 genes.
The model file names no subsystems; reactions are grouped by the subsystem or pathway that their identifiers have in BiGG, VMH, KEGG or MetaCyc, so a group may be only a fragment of its pathway.

reaction | equation | compartment | EC | gene rule | PMID
D-erythrose 4-phosphate:NAD+ oxidoreductase | H2O + NAD + D-Erythrose4-phosphate => NADH + 2 H+ + 4-Phosphoerythronate | cytosol_0 | 1.2.1.72 | ACZ81_RS03940 | -
4-phospho-D-erythronate:NAD+ 2-oxidoreductase | NAD + 4-Phosphoerythronate <=> NADH + H+ + 2-Oxo-3-hydroxy-4-phosphobutanoate | cytosol_0 | 1.1.1.290 | ACZ81_RS12310 | -
O-Phospho-4-hydroxy-L-threonine:2-oxoglutarate aminotransferase | 2-Oxoglutarate + 4-(Phosphonooxy)-threonine <=> L-Glutamate + 2-Oxo-3-hydroxy-4-phosphobutanoate | cytosol_0 | 2.6.1.52 | ACZ81_RS10685 | -
Pyridoxamine-5'-phosphate:oxygen oxidoreductase (deaminating) | H2O + O2 + Pyridoxamine phosphate => NH3 + Pyridoxal phosphate + H2O2 | cytosol_0 | 1.4.3.5 | ACZ81_RS08605 or ACZ81_RS13095 | -
NAD-dependent threonine 4-phosphate dehydrogenase | NAD + 4-(Phosphonooxy)-threonine <=> NADH + H+ + 2-Amino-3-oxo-4-phosphonooxybutyrate | cytosol_0 | 1.1.1.262 | ACZ81_RS03495 | -
rxn05116 | H+ + 2-Amino-3-oxo-4-phosphonooxybutyrate => CO2 + 3-Amino-2-oxopropyl phosphate | cytosol_0 | - | ACZ81_RS03495 | -
pyridoxine 5'-phosphate synthase | 1-deoxy-D-xylulose5-phosphate + 3-Amino-2-oxopropyl phosphate => 2 H2O + Phosphate + H+ + Pyridoxine phosphate | cytosol_0 | 2.6.99.2 | ACZ81_RS03545 | -
Pyridoxine 5-phosphate:oxygen oxidoreductase (deaminating) | O2 + Pyridoxine phosphate => Pyridoxal phosphate + H2O2 | cytosol_0 | 1.4.3.5 | ACZ81_RS13095 or ACZ81_RS08605 | -
Pyridoxamine:oxygen oxidoreductase (deaminating) | H2O + O2 + PM => NH3 + H2O2 + Pyridoxal | cytosol_0 | 1.4.3.5 | ACZ81_RS13095 or ACZ81_RS08605 | -
O-Phospho-4-hydroxy-L-threonine phospho-lyase (adding water) | H2O + 4-(Phosphonooxy)-threonine => Phosphate + 4-Hydroxy-L-threonine | cytosol_0 | 4.2.3.1 | ACZ81_RS15055 | -
Pyridoxine:oxygen oxidoreductase (deaminating) | O2 + Pyridoxol => H2O2 + Pyridoxal | cytosol_0 | 1.1.3.12, 1.4.3.5 | ACZ81_RS08605 or ACZ81_RS13095 | -

Subsystem: Vitamin B6 metabolism